Tyrosine Biosynthesis (PW327327)

Organism: Helicobacter pylori J99
Category: Metabolic
Propagated by homology from PW000806

Summary:
Tyrosine is one of the amino acid used in protein synthesis. The tyrosine biosynthesis pathways is connected with the chorismate biosynthesis pathway. Chorismate biosynthesis produce the chorismate, which can further be converted to prephenate by T-protein. Combined with cofactor, NAD, prephenate has been further converted to 4-Hydroxyphenylpyruvic acid by T-protein with generated NADH and carbon dioxide. Tyrosine aminotransferase catalyzes 4-Hydroxyphenylpyruvic acid to tyrosine, and also converts glutamic acid to oxoglutaric acid. Tyrosine will be further catalyzed into various molecules such as 2-iminoacetate, p-Cresol, 5'Deoxyadenosine and L-Methionine; or it will be exported from cell via the lysine exporter.